One subsystem of Path2Models BMID000000141943, a genome-scale metabolic model of Nitrobacter winogradskyi (strain Nb-255 / ATCC 25391): 7 reactions and 15 genes.
The model assigns no subsystems; reactions are grouped by the KEGG pathway of their KEGG reaction, so a group may be only a fragment of its pathway. Arrows are two-way because the pipeline did not curate directions.

1. ATP:D-glucose 6-phosphotransferase, EC 2.7.1.1, 2.7.1.2
   H(+) + beta-D-glucose 6-phosphate(2-) + ADP <-> ATP + D-glucopyranose  (intracellular)
   Genes: Nwi_1025

2. 1D-myo-Inositol 3-phosphate phosphohydrolase, EC 3.1.3.25
   H2O + 1D-myo-inositol 3-phosphate(2-) <-> myo-inositol + phosphate  (intracellular)
   Genes: Nwi_2559 or Nwi_2740 or Nwi_2950

3. dTDP-6-deoxy-L-talose:NADP+ 4-oxidoreductase, EC 1.1.1.133, 1.1.1.134
   H(+) + dTDP-4-dehydro-6-deoxy-L-mannose(2-) + NADPH <-> NADP(+) + dTDP-6-deoxy-beta-L-mannose  (intracellular)
   Genes: Nwi_0547 or MetaCyc_GJEG_559_MONOMER

4. dTDP-4-dehydro-6-deoxy-D-glucose 3,5-epimerase, EC 5.1.3.13
   dTDP-4-dehydro-6-deoxy-L-mannose(2-) <-> dTDP-4-dehydro-6-deoxy-alpha-D-glucose  (intracellular)
   Genes: Nwi_0546 or MetaCyc_GJEG_558_MONOMER

5. dTDPglucose 4,6-hydro-lyase, EC 4.2.1.46
   H2O + dTDP-4-dehydro-6-deoxy-alpha-D-glucose <-> dTDP-alpha-D-glucose  (intracellular)
   Genes: Nwi_0544 or Nwi_2406 or MetaCyc_GJEG_556_MONOMER or MetaCyc_GJEG_2451_MONOMER

6. dTTP:alpha-D-glucose-1-phosphate thymidylyltransferase, EC 2.7.7.24, 2.7.7.33
   H(+) + diphosphate(3-) + dTDP-alpha-D-glucose <-> H(+) + dTTP(3-) + alpha-D-glucose 1-phosphate(2-)  (intracellular)
   Genes: Nwi_0545 or MetaCyc_GJEG_557_MONOMER

7. alpha-D-Glucose 1-phosphate 1,6-phosphomutase, EC 5.4.2.2, 5.4.2.5
   beta-D-glucose 6-phosphate(2-) <-> alpha-D-glucose 1-phosphate(2-)  (intracellular)
   Genes: Nwi_0361

Genes: Nwi_1025, Nwi_2559, Nwi_2740, Nwi_2950, Nwi_0547, MetaCyc_GJEG_559_MONOMER, Nwi_0546, MetaCyc_GJEG_558_MONOMER, Nwi_0544, Nwi_2406, MetaCyc_GJEG_556_MONOMER, MetaCyc_GJEG_2451_MONOMER, Nwi_0545, MetaCyc_GJEG_557_MONOMER, Nwi_0361

Subsystem: Streptomycin biosynthesis